cob(II)yrinate a,c-diamide biosynthesis I (early cobalt insertion) in Dorea formicigenerans ATCC 27755
Subsystem of Generated by homology with MetaCyc database (JunGeng/Microbiota-D3), a genome-scale metabolic model of Dorea formicigenerans ATCC 27755. It holds 11 reactions and 10 genes.

- cobalt-precorrin-8 -> cobyrinate + H+ in the system. cobalt-precorrin-8 methylmutase (EC 5.4.99.60), encoded by NQ560_RS10465.
- 2 ATP + cobyrinate + 2 L-glutamine + 2 H2O -> 2 ADP + cob(II)yrinate a,c-diamide + 2 L-glutamate + 2 H+ + 2 phosphate in the system. cobyrinate a,c-diamide synthase;cobyrinate A,C-diamide synthase (EC 6.3.5.11), encoded by NQ560_RS10510.
- cobalt-precorrin-3 + S-Adenosyl-L-methionine -> S-adenosyl-L-homocysteine + cobalt-precorrin-4 in the system. cobalt-precorrin-3 (C17)-methyltransferase;cobalt-precorrin 3 methyltransferase, encoded by cobJ.
- cobalt-precorrin-4 + S-Adenosyl-L-methionine -> S-adenosyl-L-homocysteine + cobalt-precorrin-5A + H+ in the system. cobalt precorrin-4 (C11)-methyltransferase (EC 2.1.1.271), encoded by cobM. PMID 9665173.
- cobalt-precorrin-5A + H2O -> acetaldehyde + cobalt-precorrin-5B + H+ in the system. cobalt-precorrin 5A hydrolase (EC 3.7.1.12), encoded by NQ560_RS10525.
- cobalt-precorrin-5B + S-Adenosyl-L-methionine -> S-adenosyl-L-homocysteine + cobalt-precorrin-6A in the system. cobalt-precorrin-5B (C1)-methyltransferase (EC 2.1.1.195), encoded by cbiD.
- cobalt-precorrin-6A + NADH -> cobalt-precorrin-6B + NAD+ in the system. cobalt-precorrin-6A reductase (EC 1.3.1.106), encoded by NQ560_RS10515.
- S-Adenosyl-L-methionine + uroporphyrinogen-III -> S-adenosyl-L-homocysteine + precorrin-1 + H+ in the system. uroporphyrinogen-III C-methyltransferase;uroporphyrin-III (C2)-methyltransferase;S-adenosyl-L-methionine:uroporphyrinogen-III C-methyltransferase;uroporphyrinogen-III (C2)-methyltransferase, encoded by WP_005335370.1 or WP_005335374.1.
- precorrin-1 + S-Adenosyl-L-methionine -> S-adenosyl-L-homocysteine + precorrin-2 in the system. uroporphyrinogen-III (C7)-methyltransferase;uroporphyrin-III (C7)-methyltransferase;precorrin-1 C-methyltransferase;S-adenosyl-L-methionine:precorrin-1 C-methyltransferase, encoded by WP_005335370.1 or WP_005335374.1.
- precorrin-2 + NAD+ -> NADH + 2 H+ + sirohydrochlorin in the system. precorrin-2 dehydrogenase (EC 1.3.1.76), encoded by WP_005335370.1 or WP_005335374.1.
- Co2+ + sirohydrochlorin -> cobalt-sirohydrochlorin + 2 H+ in the system. sirohydrochlorin cobaltochelatase (EC 4.99.1.3), encoded by NQ560_RS11710.